Cardiolipin Biosynthesis CL(i-13:0/i-13:0/a-13:0/a-25:0)[rac] (SMP0382623)

Organism: Homo sapiens
Category: Metabolite Pathway / Metabolic

Summary:
Cardiolipin (CL) is an important component of the inner mitochondrial membrane where it constitutes about 20% of the total lipid composition. It is essential for the optimal function of numerous enzymes that are involved in mitochondrial energy metabolism (Wikipedia). Cardiolipin biosynthesis occurs mainly in the mitochondria, but there also exists an alternative synthesis route for CDP-diacylglycerol that takes place in the endoplasmic reticulum. This second route may supplement this pathway. All membrane-localized enzymes are coloured dark green in the image. First, dihydroxyacetone phosphate (or glycerone phosphate) from glycolysis is used by the cytosolic enzyme glycerol-3-phosphate dehydrogenase [NAD(+)] to synthesize sn-glycerol 3-phosphate. Second, the mitochondrial outer membrane enzyme glycerol-3-phosphate acyltransferase esterifies an acyl-group to the sn-1 position of sn-glycerol 3-phosphate to form 1-acyl-sn-glycerol 3-phosphate (lysophosphatidic acid or LPA). Third, the enzyme 1-acyl-sn-glycerol-3-phosphate acyltransferase converts LPA into phosphatidic acid (PA or 1,2-diacyl-sn-glycerol 3-phosphate) by esterifying an acyl-group to the sn-2 position of the glycerol backbone. PA is then transferred to the inner mitochondrial membrane to continue cardiolipin synthesis. Fourth, magnesium-dependent phosphatidate cytidylyltransferase catalyzes the conversion of PA into CDP-diacylglycerol. Fifth, CDP-diacylglycerol--glycerol-3-phosphate 3-phosphatidyltransferase synthesizes phosphatidylglycerophosphate (PGP). Sixth, phosphatidylglycerophosphatase and protein-tyrosine phosphatase dephosphorylates PGP to form phosphatidylglycerol (PG). Last, cardiolipin synthase catalyzes the synthesis of cardiolipin by transferring a phosphatidyl group from a second CDP-diacylglycerol to PG. It requires a divalent metal cation cofactor.

Reactions among these elements:
1. Dihydroxyacetone phosphate + NADH => Glycerol 3-phosphate + NAD; enzyme: Glycerol-3-phosphate dehydrogenase [NAD(+)], cytoplasmic (GPD1)
2. Isotridecanoyl-CoA + Glycerol 3-phosphate => Coenzyme A + LysoPA(i-13:0/0:0); enzyme: Glycerol-3-phosphate acyltransferase (GPAM)
3. LysoPA(i-13:0/0:0) + Isotridecanoyl-CoA => PA(i-13:0/i-13:0) + Coenzyme A; enzyme: 1-Acyl-sn-glycerol-3-phosphate acyltransferase epsilon (AGPAT5)
4. Cytidine triphosphate + PA(i-13:0/i-13:0) => Pyrophosphate + CDP-DG(i-13:0/i-13:0); enzyme: Phosphatidate cytidylyltransferase 2 (CDS2)
5. CDP-DG(i-13:0/i-13:0) + Glycerol 3-phosphate => PGP(i-13:0/i-13:0) + Cytidine monophosphate; enzyme: CDP-diacylglycerol--glycerol-3-phosphate 3-phosphatidyltransferase, mitochondrial (PGS1)

Proteins:
Glycerol-3-phosphate dehydrogenase [NAD(+)], cytoplasmic (GPD1, P21695); 1-Acyl-sn-glycerol-3-phosphate acyltransferase epsilon (AGPAT5, Q9NUQ2); Phosphatidate cytidylyltransferase 2 (CDS2, O95674); CDP-diacylglycerol--glycerol-3-phosphate 3-phosphatidyltransferase, mitochondrial (PGS1, Q32NB8); Phosphatidylglycerophosphatase and protein-tyrosine phosphatase 1 (PTPMT1, Q8WUK0); Cardiolipin synthase (CRLS1, Q9UJA2); Glycerol-3-phosphate acyltransferase

Genes in the diagram:
GPAM

Metabolites:
CDP-DG(a-13:0/a-25:0); CDP-DG(i-13:0/i-13:0); Coenzyme A; Cytidine monophosphate; Cytidine triphosphate; Dihydroxyacetone phosphate; Glycerol 3-phosphate; Hydrogen Ion; Isotridecanoyl-CoA; LysoPA(i-13:0/0:0); NAD; NADH; PA(i-13:0/i-13:0); PG(16:0/16:0); PGP(i-13:0/i-13:0); Phosphate; Pyrophosphate; Water

References:
PMID 16678169, PMID 21173190, PMID 22409430, PMID 18238778, PMID 16460752, PMID 24549054, PMID 7772607, PMID 14702039, PMID 17974005